AGORA2 Streptococcus pneumoniae 2070035: Methionine and cysteine metabolism
Organism: Streptococcus pneumoniae 2070035
20 reactions and 22 genes.

1. Methyltransferase, EC 2.1.1.-
   5 Methyltetrahydropteroyltri L glutamate + S-Adenosyl-L-homocysteine + H+ <-> S-Adenosyl-L-methionine + Tetrahydropteroyltri L glutamate  (cytosol)
   Genes: AMCSP03_RS05950
   MetaNetX MNXR29256

2. S-adenosylhomocysteine nucleosidase reversible, EC 3.2.2.9
   S-Adenosyl-L-homocysteine + H2O <-> Adenine + S-Ribosyl-L-homocysteine  (cytosol)
   Genes: AMCSP03_RS08515 and AMCSP03_RS08515
   MetaNetX MNXR579

3. S-ribosylhomocysteine cleavage enzyme, EC 4.4.1.21
   S-Ribosyl-L-homocysteine -> 4,5-dihydroxy-2,3-pentanedione + L-homocysteine  (cytosol)
   Genes: AMCSP03_RS04935
   MetaNetX MNXR4623

4. O-Acetyl-L-homoserine acetate-lyase, EC 2.5.1.49
   O-Acetyl-L-homoserine + Reduced thioredoxin + thiosulfate(2-) <-> Acetate + H+ + L-homocysteine + Sulfite + Oxidized thioredoxin  (cytosol)
   Genes: AMCSP03_RS14410
   MetaNetX MNXR93985

5. cysteine synthase (Thiosulfate), EC 2.5.1.47
   O-Acetyl-L-serine + Reduced thioredoxin + thiosulfate(2-) <-> Acetate + L-cysteine + H+ + Sulfite + Oxidized thioredoxin  (cytosol)
   Genes: AMCSP03_RS13365
   MetaNetX MNXR82091

6. Cysteine Desulfhydrase, EC 4.4.1.1
   L-cysteine + H2O -> Hydrogen sulfide + Ammonium + Pyruvate  (cytosol)
   Genes: AMCSP03_RS06330
   MetaNetX MNXR82085

7. O-acetylhomoserine (thiol)-lyase, EC 2.5.1.49
   O-Acetyl-L-homoserine + Hydrogen sulfide -> Acetate + H+ + L-homocysteine  (cytosol)
   Genes: 914131.3.1320.peg or 914131.3.1321.peg or 914131.3.1322.peg
   MetaNetX MNXR30666

8. Cystathionine Beta-Synthase, EC 4.2.1.22
   L-homocysteine + L-serine -> L-cystathionine + H2O  (cytosol)
   Genes: 914131.3.2117_5.peg
   Rhea 10115; KEGG R01290; MetaNetX MNXR97019

9. cystathionine b-lyase, EC 4.4.1.8
   L-cystathionine + H2O -> L-homocysteine + Ammonium + Pyruvate  (cytosol)
   Genes: 914131.3.663_18.peg
   MetaNetX MNXR93712

10. 5 methyltetrahydropteroyltriglutamate homocysteine S methyltransferase, EC 2.1.1.14
   5 Methyltetrahydropteroyltri L glutamate + L-homocysteine -> L-methionine + Tetrahydropteroyltri L glutamate  (cytosol)
   Genes: 914131.3.578_18.peg
   MetaNetX MNXR7613

11. Methionine Adenosyltransferase, EC 2.5.1.6
   ATP + H2O + L-methionine -> S-Adenosyl-L-methionine + phosphate + Diphosphate  (cytosol)
   Genes: AMCSP03_RS06690
   Rhea 21083; KEGG R00177; MetaNetX MNXR101407

12. L-methionine-S-oxide reductase, reversible, EC 1.8.4.13, 1.8.4.14
   L-Methionine Sulfoxide + Reduced thioredoxin <-> H2O + L-methionine + Oxidized thioredoxin  (cytosol)
   Genes: AMCSP03_RS07665 or AMCSP03_RS06260
   MetaNetX MNXR83306

13. O-succinylhomoserine lyase reversible, EC 4.2.99.9
   L-cysteine + O-Succinyl-L-homoserine <-> L-cystathionine + H+ + Succinate  (cytosol)
   Genes: AMCSP03_RS10040
   MetaNetX MNXR15065

14. cysteine synthase, EC 2.5.1.47
   O-Acetyl-L-serine + Hydrogen sulfide -> Acetate + L-cysteine + H+  (cytosol)
   Genes: 914131.3.2117_5.peg
   MetaNetX MNXR30965

15. O-Acetyl-L-homoserine succinate-lyase (adding cysteine), EC 2.5.1.48
   O-Acetyl-L-homoserine + L-cysteine -> Acetate + L-cystathionine + H+  (cytosol)
   Genes: 914131.3.1453.peg
   MetaNetX MNXR79604

16. O-succinylhomoserine lyase (H2S), irreversible, EC 4.2.99.9
   Hydrogen sulfide + O-Succinyl-L-homoserine -> H+ + L-homocysteine + Succinate  (cytosol)
   Genes: AMCSP03_RS14410
   MetaNetX MNXR32404

17. homoserine O-succinyltransferase, EC 2.3.1.46
   L-homoserine + Succinyl-CoA -> CoA + O-Succinyl-L-homoserine  (cytosol)
   Genes: 914131.3.1506.peg
   MetaNetX MNXR3051

18. O-succinylhomoserine lyase (elimination)
   H2O + O-Succinyl-L-homoserine -> 2-Oxobutanoate + H+ + Ammonium + Succinate  (cytosol)
   Genes: AMCSP03_RS10040

19. Serine acetyltransferase (EC 2.3.1.30)
   Acetyl-CoA + L-serine -> O-Acetyl-L-serine + CoA  (cytosol)
   Genes: 914131.3.1994_3.peg or 914131.3.581_1.peg
   MetaNetX MNXR4808

20. L-Serine Ammonia-Lyase Ec:4.3.1.17
   L-serine -> Ammonium + Pyruvate  (cytosol)
   Genes: AMCSP03_RS03865 and AMCSP03_RS03860
   MetaNetX MNXR84190